L-ornithine biosynthesis II in an organism or community that the file does not name
Subsystem of filtered-Reactions.tbl (DriesClose/Validation-PaRMMoSaHN), a genome-scale metabolic model of an organism or community that the file does not name. It holds 5 reactions and 3 genes.

1. L-Ornithine:2-oxo-acid aminotransferase, EC 2.6.1.13
   2-Oxoglutarate + Ornithine ⇌ L-Glutamate + L-Glutamate5-semialdehyde  (cytosol)
   Genes: HFBJIN_25260

2. ATP:L-glutamate 5-phosphotransferase, EC 2.7.2.11
   ATP + L-Glutamate ⇌ ADP + L-Glutamyl 5-phosphate  (cytosol)
   Genes: HFBJIN_00170

3. L-glutamate-5-semialdehyde:NADP+ 5-oxidoreductase (phosphorylating), EC 1.2.1.41
   H+ + NADPH + L-Glutamyl 5-phosphate → Phosphate + NADP + L-Glutamate5-semialdehyde  (cytosol)
   Genes: HFBJIN_00175

4. L-ornithine:2-oxoglutarate aminotransferase, EC 2.6.1.13
   2-Oxoglutarate + Ornithine → H2O + H+ + L-Glutamate + 3,4-Dihydro-2H-Pyrrole-2-carboxylate  (cytosol)
   Genes: HFBJIN_25260

5. (S)-4-Amino-5-oxopentanoate:NADP+ 5-oxidoreductase, EC 1.2.1.41
   NADPH + L-Glutamyl 1-phosphate → Phosphate + NADP + L-Glutamate1-semialdehyde  (cytosol)
   Genes: HFBJIN_00175